ROS detoxification in Staphylococcus aureus M0334
Subsystem of AGORA2 Staphylococcus aureus M0334, a genome-scale metabolic model of Staphylococcus aureus M0334, version 2.01. It holds 3 reactions and 8 genes.

1. Superoxide Dismutase (SPODM), EC 1.15.1.1
   2 H+ + 2 superoxide → Hydrogen peroxide + O2  (cytosol)
   Genes: (UGS_RS08630 or UGS_RS15885) or (UGS_RS15885 or UGS_RS08630)

2. hydrogen peroxide reductase (thioredoxin) (THIORDXi), EC 1.11.1.7
   Hydrogen peroxide + Reduced thioredoxin → 2 H2O + Oxidized thioredoxin  (cytosol)
   Genes: UGS_RS13595 or UGS_RS07180 or UGS_RS12060 or UGS_RS04260 or UGS_RS12030

3. Hydrogen-Peroxide:Hydrogen-Peroxide Oxidoreductase Ec:1.11.1.6 (r0010)
   2 Hydrogen peroxide → 2 H2O + O2  (cytosol)
   Genes: UGS_RS14555